AGORA2 Salmonella enterica subsp enterica serovar Agona str 24 H 04: Selenoamino acid metabolism
Organism: Salmonella enterica subsp enterica serovar Agona str 24 H 04
3 reactions and 4 genes.

1. Se-Adenosylselenohomocysteine Hydrolase, EC 3.3.1.1
   H2O + Se-Adenosylselenohomocysteine => Adenosine + Selenohomocysteine  (cytosol)
   Genes: WP_001007164.1

2. Selenophosphate Synthase, EC 2.7.9.3
   ATP + H2O + Selenide => AMP + phosphate + Selenophosphate  (cytosol)
   Genes: SA24_RS20680 or WP_000434528.1

3. selenocysteine synthase, EC 2.9.1.1
   Selenophosphate + L-Seryl-tRNA(Sec) => H+ + phosphate + L-Selenocysteinyl-tRNA(Sec)  (cytosol)
   Genes: WP_000933973.1